Cardiolipin Biosynthesis CL(12:0/14:1(11Z)/18:0/22:1(9Z)) (SMP0005684, PW006482)

Organism: Saccharomyces cerevisiae
Category: Metabolite Pathway / Metabolic

Summary
The biosynthesis of cardiolipin (CL) begins in the endoplasmic reticulum. Glycerone phosphate interacts with an NADPH resulting in the release of NADP and glycerol 3-phosphate. Glycerol 3-phosphate reacts with glycerol-3-phosphate O-acyltransferase resulting in the release of 1-acyl-sn-glycerol 3-phosphate (lysophosphatidic acid or LysoPA). The resulting compound reacts with an acyl-CoA via lysophosphatidate acyltransferase, resulting in the release of a phosphatidic acid (PA or 1,2-diacyl-sn-glycerol 3-phosphate). Phosphatidic acid is transported to the mitochondrial outer membrane. Once in, it gets transported into the mitochondrial inner membrane. The phosphatidic acid reacts with cytidine triphosphate through a phosphatidate cytidyltransferase resulting in the release of a CDP-diacylglycerol (CDP-DG). The resulting compound reacts with a glycerol 3-phosphate through a CDP-diacylglycerol-glycerol-3-phosphate 3-phosphatidyltransferase resulting in the release of cytidine monophosphate and phosphatidylglycerophosphate (PGP). PGP reacts with phosphatidylglycerophosphatase GEP4 resulting in the release of phosphatidylglycerol (PG). PG reacts with a CDP-DG through a cardiolipin synthase resulting in the release of CL and cytidine monophosphate. Cardiolipin remodelling begins with the removal of an acyl chain to form 1-monolysocardiolipin (1-MLCL) via the lipase Cld1p. This is followed by the enzyme Taz1p transferring an acyl chain from a phospholipid (e.g. phosphatidylcholine) to reform cardiolipin.

Reactions
1. Hydrogen Ion + Glycerone phosphate + NADPH => NADP + Glycerol 3-phosphate
2. (2E)-Hexadecenoyl-CoA + Glycerol 3-phosphate => Coenzyme A + 1-palmitoylglycerol 3-phosphate; enzyme: Glycerol-3-phosphate O-acyltransferase (GPT2, SCT1)
3. Palmityl-CoA + 1-palmitoylglycerol 3-phosphate => Coenzyme A + PA(12:0/14:1(11Z)); enzyme: oleoyl-CoA: lysophosphatidate acyltransferase (LOA1, ALE1, TGL4, SLC1, TGL5)
4. Transport: PA(12:0/14:1(11Z)) [Endoplasmic Reticulum] => PA(12:0/14:1(11Z)) [Mitochondrial Outer Membrane]; transporter: ERMES COMPLEX (MMM1, MDM12, MDM10, MDM34)
5. Transport: PA(12:0/14:1(11Z)) [Mitochondrial Outer Membrane] => PA(12:0/14:1(11Z)) [Inner Membrane]; transporter: Ups1/Mdm35p heterodimer (UPS1, MDM35)
6. PA(12:0/14:1(11Z)) + Cytidine triphosphate + Hydrogen Ion => CDP-DG(12:0/14:1(11Z)) + Pyrophosphate; enzyme: Phosphatidate cytidylyltransferase (CDS1, TAM41); EC 2.7.7.41
7. CDP-DG(12:0/14:1(11Z)) + Glycerol 3-phosphate => Cytidine monophosphate + PGP(16:0/16:0) + Hydrogen Ion; enzyme: CDP-diacylglycerol--glycerol-3-phosphate 3-phosphatidyltransferase (PGS1); EC 2.7.8.5
8. Water + PGP(16:0/16:0) => PG(16:0/16:0) + Phosphate; enzyme: Phosphatidylglycerophosphatase GEP4, mitochondrial (GEP4); EC 3.1.3.27
9. PG(16:0/16:0) + CDP-DG(18:0/22:1(9Z)) => Cytidine monophosphate + Hydrogen Ion + CL(12:0/14:1(11Z)/18:0/22:1(9Z)); enzyme: Cardiolipin synthase (CMP-forming) (CRD1); EC 2.7.8.41
10. CL(12:0/14:1(11Z)/18:0/22:1(9Z)) => CL(12:0/14:1(11Z)/18:0/22:1(9Z)) (the change is not specified)
11. CL(12:0/14:1(11Z)/18:0/22:1(9Z)) => 1-MLCL(0:0/16:0/16:0/16:0); enzyme: lipase Cldp1 (CENPK1137D_3078)
12. 1-MLCL(0:0/16:0/16:0/16:0) => 2-MLCL(16:0/16:0/16:0/0:0)
13. 2-MLCL(16:0/16:0/16:0/0:0) => 2-MLCL(16:0/16:0/16:0/0:0) (the change is not specified)
14. 2-MLCL(16:0/16:0/16:0/0:0) => CL(12:0/14:1(11Z)/18:0/22:1(9Z)); enzyme: transacylase Taz1p (CENPK1137D_1833)

Proteins
Glycerol-3-phosphate O-acyltransferase 2 (GPT2, P36148); Glycerol-3-phosphate O-acyltransferase 1 (SCT1, P32784); acyl-CoA:lyso-phospholipid acyltransferase (ALE1, Q08548); Probable 1-acyl-sn-glycerol-3-phosphate acyltransferase (SLC1, P33333); Lipase 4 (TGL4, P36165); Lysophosphatidic acid:oleoyl-CoA acyltransferase 1 (LOA1, Q06508); Lipase 5 (TGL5, Q12043); CDP-diacylglycerol--glycerol-3-phosphate 3-phosphatidyltransferase (PGS1, P25578); Phosphatidate cytidylyltransferase, mitochondrial (TAM41, P53230); Phosphatidylglycerophosphatase GEP4, mitochondrial (GEP4, P38812); Protein UPS1, mitochondrial (UPS1, Q05776); Mitochondrial distribution and morphology protein 34 (MDM34, P53083); Phosphatidate cytidylyltransferase (CDS1, P38221); Mitochondrial distribution and morphology protein 35 (MDM35, O60200); Maintenance of mitochondrial morphology protein 1 (MMM1, P41800); Mitochondrial distribution and morphology protein 10 (MDM10, P18409); Mitochondrial distribution and morphology protein 12 (MDM12, Q92328); Cardiolipin synthase (CMP-forming) (CRD1, Q07560); lipase Cldp1 (CENPK1137D_3078, N1P9W4); transacylase Taz1p (CENPK1137D_1833, N1NWI7)

Metabolites
(2E)-Hexadecenoyl-CoA; 1-MLCL(0:0/16:0/16:0/16:0); 1-palmitoylglycerol 3-phosphate; 2-MLCL(16:0/16:0/16:0/0:0); CDP-DG(12:0/14:1(11Z)); CDP-DG(18:0/22:1(9Z)); CL(12:0/14:1(11Z)/18:0/22:1(9Z)); Coenzyme A; Cytidine monophosphate; Cytidine triphosphate; Glycerol 3-phosphate; Glycerone phosphate; Hydrogen Ion; NADP; NADPH; PA(12:0/14:1(11Z)); PG(16:0/16:0); PGP(16:0/16:0); Palmityl-CoA; Phosphate; Pyrophosphate; Water

References
PMID 8196651, PMID 7961476, PMID 15210723, PMID 7476212, PMID 8789261, PMID 9169874, PMID 11544256, PMID 8196765, PMID 24374639, PMID 7608137, PMID 1332308, PMID 8972579, PMID 8203164